One subsystem of EMBL GEMs Acidipropionibacterium acidipropionici CGMCC 1 2230, a genome-scale metabolic model of Acidipropionibacterium acidipropionici CGMCC 1 2230: 4 reactions and 6 genes.
The model file names no subsystems; reactions are grouped by the subsystem or pathway that their identifiers have in BiGG, VMH, KEGG or MetaCyc, so a group may be only a fragment of its pathway.

1. L-alanine dehydrogenase, EC 1.4.1.1
   L-Alanine + H2O + Nicotinamide adenine dinucleotide -> H+ + Nicotinamide adenine dinucleotide - reduced + Ammonium + Pyruvate  (cytosol)
   Genes: ald

2. Pyridoxal-5-phosphate synthase
   Glyceraldehyde 3-phosphate + L-Glutamine + Alpha-D-Ribose 5-phosphate -> L-Glutamate + H+ + 3 H2O + Phosphate + Pyridoxal 5'-phosphate  (cytosol)
   Genes: pdxS and pdxT

3. Ornithine transacetylase, EC 2.3.1.35
   N2-Acetyl-L-ornithine + L-Glutamate <-> N-Acetyl-L-glutamate + Ornithine  (cytosol)
   Genes: argJ or ASQ49_RS04190

4. PUTA3, EC 1.2.1.88
   L-Glutamate 5-semialdehyde + H2O + Nicotinamide adenine dinucleotide -> L-Glutamate + 2 H+ + Nicotinamide adenine dinucleotide - reduced  (cytosol)
   Genes: ASQ49_RS15510

Subsystem: Amino Acid Metabolism